# De Novo Triacylglycerol Biosynthesis TG(i-21:0/21:0/16:0) (SMP0164561)

Organism: Bos taurus
Category: Metabolite Pathway / Metabolic
Propagated by homology from SMP0041003

## Description
A triglyceride (TG, triacylglycerol, TAG, or triacylglyceride) is an ester derived from glycerol and three fatty acids. Triglycerides are the main constituents of body fat in humans and other animals, as well as vegetable fat. They are also present in the blood to enable the bidirectional transference of adipose fat and blood glucose from the liver, and are a major component of human skin oils. (Wikipedia) De novo biosynthesis of triglycerides is also known as the phosphatidic acid pathway, and it is mainly associated with the liver and adipose tissue. All membrane-localized enzymes are coloured dark green in the image. First, dihydroxyacetone phosphate (or glycerone phosphate) from glycolysis is used by the cytosolic enzyme glycerol-3-phosphate dehydrogenase [NAD(+)] to synthesize sn-glycerol 3-phosphate. Second, the mitochondrial outer membrane enzyme glycerol-3-phosphate acyltransferase esterifies an acyl-group to the sn-1 position of sn-glycerol 3-phosphate to form 1-acyl-sn-glycerol 3-phosphate (lysophosphatidic acid or LPA). The next three steps are localized to the endoplasmic reticulum membrane. The enzyme 1-acyl-sn-glycerol-3-phosphate acyltransferase converts LPA into phosphatidic acid (1,2-diacyl-sn-glycerol 3-phosphate) by esterifying an acyl-group to the sn-2 position of the glycerol backbone. Next, magnesium-dependent phosphatidate phosphatase catalyzes the conversion of phosphatidic acid into diacylglycerol. Last, the enzyme diacylglycerol O-acyltransferase synthesizes triacylglycerol from diacylglycerol and a fatty acyl-CoA.

## Reactions among these elements
1. Dihydroxyacetone phosphate + NADH => Glycerol 3-phosphate + NAD; catalyst: Glycerol-3-phosphate dehydrogenase [NAD(+)], cytoplasmic (GPD1)
2. Isoheneicosanoyl-CoA + Glycerol 3-phosphate => Coenzyme A + LysoPA(i-21:0/0:0); catalyst: Glycerol-3-phosphate acyltransferase (GNPAT)
3. LysoPA(i-21:0/0:0) + Heneicosanoyl-CoA => Coenzyme A + PA(i-21:0/21:0); catalyst: 1-Acyl-sn-glycerol-3-phosphate acyltransferase
4. PA(i-21:0/21:0) + Water => DG(i-21:0/21:0/0:0) + Phosphate; catalyst: Phosphatidate phosphatase

## Proteins
Glycerol-3-phosphate dehydrogenase [NAD(+)], cytoplasmic (GPD1, Q5EA88)

## Metabolites
Coenzyme A; DG(i-21:0/21:0/0:0); Dihydroxyacetone phosphate; Glycerol 3-phosphate; Heneicosanoyl-CoA; Hydrogen Ion; Isoheneicosanoyl-CoA; LysoPA(i-21:0/0:0); NAD; NADH; PA(i-21:0/21:0); Phosphate; TG(i-21:0/21:0/16:0); Water

## References
PMID 16305752, PMID 16276094, PMID 11860120, PMID 19393038, PMID 11827942, PMID 12077321